Pantothenate and CoA biosynthesis in an organism or community that the file does not name
Subsystem of cleanWorkspace (franciscozorrilla/Chalmers-iGEM2018), a genome-scale metabolic model of an organism or community that the file does not name. It holds 14 reactions.

1. HMR_7731, EC 3.1.3.2
   CoA + H2O → dephospho-CoA + phosphate  (system)

2. HMR_3871, EC 2.7.1.24
   ATP + dephospho-CoA → ADP + CoA  (system)

3. HMR_4727, EC 2.7.7.3
   ATP + phosphopantetheine ⇌ dephospho-CoA + PPi  (system)

4. HMR_4732, EC 3.6.1.9
   dephospho-CoA + H2O → AMP + phosphopantetheine  (system)

5. HMR_4734, EC 2.7.7.3
   ATP + phosphopantetheine → dephospho-CoA + PPi  (system)

6. HMR_4498, EC 3.1.4.14
   [ACP] + H2O → apo-[ACP] + phosphopantetheine  (system)

7. HMR_4500, EC 2.7.8.-
   apo-[ACP] + CoA → [ACP] + PAP  (system)

8. HMR_4714, EC 2.7.1.33, 2.7.1.34
   ATP + pantetheine → ADP + phosphopantetheine  (system)

9. HMR_4716, EC 4.1.1.30
   N-pantothenoylcysteine → CO2 + pantetheine  (system)

10. HMR_4717, EC 3.5.1.92
   H2O + pantetheine ⇌ cysteamine + pantothenate  (system)

11. HMR_4718, EC 2.7.1.33
   ATP + pantothenate → ADP + D-4-phosphopantothenate  (system)

12. HMR_4723, EC 6.3.2.5
   CTP + cysteine + D-4-phosphopantothenate → (R)-4-phosphopantothenoyl-cysteine + CMP + PPi  (system)

13. HMR_4725, EC 4.1.1.36
   (R)-4-phosphopantothenoyl-cysteine → CO2 + phosphopantetheine  (system)

14. HMR_4730, EC 2.7.1.33
   (R)-4-phosphopantothenoyl-cysteine + ADP ⇌ ATP + N-pantothenoylcysteine  (system)